AGORA2 Streptococcus sanguinis SK1059: Reactions with no subsystem
Organism: Streptococcus sanguinis SK1059
13 reactions and 13 genes.

reaction | equation | compartment | EC | gene rule | PMID
ATPS4: ATP synthase (four protons for one ATP) | ADP [cytosol] + 4 proton [extracellular space] + hydrogenphosphate [cytosol] => ATP [cytosol] + Water [cytosol] + 3 proton [cytosol] | several | 3.6.3.14 | HMPREF9396_RS05210 and unknown genes and HMPREF9396_RS05205 and HMPREF9396_RS05225 and unknown gene and HMPREF9396_RS05220 and HMPREF9396_RS05215 | -
CYTBD: cytochrome oxidase bd (ubiquinol-8: 2 protons) | 2 proton [cytosol] + 0.5 O2 [cytosol] + Ubiquinol-8 [cytosol] => Water [cytosol] + 2 proton [extracellular space] + Ubiquinone-8 [cytosol] | several | 1.10.3.14 | HMPREF9396_RS04535 and unknown genes and HMPREF9396_RS04530 and unknown genes | -
FE2DH: Fe2 NAD oxidoreductase | 2 Fe2+ + proton + Nicotinamide adenine dinucleotide <=> 2 Fe3+ + Nicotinamide adenine dinucleotide - reduced | cytosol | - | HMPREF9396_RS05930 | -
bio1 | 0.0079397 10-Formyltetrahydrofolate + 0.0079397 2-Demethylmenaquinone 8 + 0.0079397 5-Methyltetrahydrofolate + 0.0079397 acyl carrier protein + 0.0018061 Peptidoglycan polymer (n subunits) + 0.0079397 Adenosylcobalamin + 0.0018061 Anteisoheptadecanoyllipoteichoic acid (n=24), linked, unsubstituted + 0.0018061 Anteisoheptadecanoyllipoteichoic acid (n=24), linked, N-acetyl-D-glucosamine + 0.0018061 Anteisoheptadecanoyllipoteichoic acid (n=24), linked, D-alanine substituted + 0.0018061 Anteisoheptadecanoyllipoteichoic acid (n=24), linked, glucose substituted + 0.26756 L-alanine + 0.0079397 S-Adenosyl-L-methionine + 0.1934 L-arginine + 0.14833 L-asparagine + 0.14833 L-aspartate + 41.2914 ATP + 0.0079397 calcium(2+) + 0.0079397 Chloride + 0.0085871 cardiolipin (tetraoctadecanoyl, n-C18:0) + 0.0085871 cardiolipin (14-methyl-hexadecanoyl, anteiso-C17) + 0.0085871 cardiolipin (15-methyl-hexadecanoyl, iso-C17) + 0.0079397 Coenzyme A + 0.0079397 Co2+ + 0.026124 CTP + 0.0079397 Cu2+ + 0.056954 L-cysteine + 0.015346 dATP + 0.011529 dCTP + 0.011529 dGTP + DNA replication + 0.015346 dTTP + 0.0079397 Flavin adenine dinucleotide oxidized + 0.0079397 Fe2+ + 0.0079397 Fe3+ + 0.261 L-glutamine + 0.261 L-glutamate + 0.40933 Glycine + 0.0018061 glycerol teichoic acid (n=45), linked, unsubstituted + 0.0018061 glycerol teichoic acid (n=45), linked, D-ala substituted + 0.0018061 glycerol teichoic acid (n=45), linked, glucose substituted + 0.0079397 Reduced glutathione + 0.042403 GTP + 41.257 proton + 0.081948 L-histidine + 0.0018061 Isoheptadecanoyllipoteichoic acid (n=24), linked, unsubstituted + 0.0018061 Isoheptadecanoyllipoteichoic acid (n=24), linked, N-acetyl-D-glucosamine + 0.0018061 Isoheptadecanoyllipoteichoic acid (n=24), linked, D-alanine substituted + 0.0018061 Isoheptadecanoyllipoteichoic acid (n=24), linked, glucose substituted + 0.27043 L-isoleucine + 0.0079397 potassium + 0.34746 L-leucine + 0.3237 L-lysine + 0.1135 L-methionine + 0.0079397 magnesium + 0.0079397 Mn2+ + 0.0079397 Menaquinone 8 + 0.0079397 Nicotinamide adenine dinucleotide + 0.0079397 Nicotinamide adenine dinucleotide phosphate + 0.0085871 phosphatidylethanolamine (dioctadecanoyl, n-C18:0) + 0.0085871 Phosphatidylethanolamine (14-methyl-hexadecanoyl, anteiso-C17) + 0.0085871 Phosphatidylethanolamine (15-methyl-hexadecanoyl, iso-C17) + 0.0085871 Phosphatidylglycerol (dioctadecanoyl, n-C18:0) + 0.0085871 Phosphatidylglycerol (14-methyl-hexadecanoyl, anteiso-C17) + 0.0085871 Phosphatidylglycerol (15-methyl-hexadecanoyl, iso-C17) + 0.17619 L-phenylalanine + 0.0079397 Protoheme + 0.16103 L-proline + Protein biosynthesis + 0.0079397 Putrescine + 0.0079397 Pyridoxal 5-phosphate + 0.0079397 Ubiquinone-8 + 0.0079397 Riboflavin + RNA transcription + 0.21675 L-serine + 0.0079397 Siroheme + 0.0079397 sulfate + 0.0079397 Spermidine + 0.0018061 Stearoyllipoteichoic acid (n=24), linked, unsubstituted + 0.0018061 Stearoyllipoteichoic acid (n=24), linked, N-acetyl-D-glucosamine + 0.0018061 Stearoyllipoteichoic acid (n=24), linked, D-alanine substituted + 0.0018061 Stearoyllipoteichoic acid (n=24), linked, glucose substituted + 0.0018061 minor teichoic acid (acetylgalactosamine glucose phosphate, n=30) + 0.0079397 5,6,7,8-Tetrahydrofolate + 0.0079397 Thiamine diphosphate + 0.18684 L-threonine + 0.054496 L-tryptophan + 0.11104 L-tyrosine + 0.0018061 Undecaprenyl diphosphate + 0.028225 UTP + 0.30772 L-valine + 0.0079397 Zinc => 0.0072242 Peptidoglycan polymer (n-1 subunits) + 41.257 ADP + 0.0079397 apoprotein + Produced biomass + 0.0079397 Cobinamide + 0.0079397 5,6-Dimethylbenzimidazole + 45.354 Water + 41.2491 hydrogenphosphate + 0.1849 Diphosphate | cytosol | - | - | -
FLVRx: flavin reductase (NAD) | proton + Nicotinamide adenine dinucleotide - reduced + Riboflavin => Nicotinamide adenine dinucleotide + Reduced riboflavin | cytosol | 1.5.1.36, 1.5.1.41 | HMPREF9396_RS05800 | -
FRDOr: ferredoxin oxidoreductase | Reduced ferredoxin + Nicotinamide adenine dinucleotide phosphate <=> Oxidized ferredoxin + proton + Nicotinamide adenine dinucleotide phosphate - reduced | cytosol | 1.18.1.2 | WP_002925341.1 | -
NADH10: NADH dehydrogenase (menaquinone-8 & 0 protons) | proton + Menaquinone 8 + Nicotinamide adenine dinucleotide - reduced => Menaquinol 8 + Nicotinamide adenine dinucleotide | cytosol | 1.6.5.3 | WP_002904037.1 | -
NADH5: NADH dehydrogenase (ubiquinone-8 ) | proton + Nicotinamide adenine dinucleotide - reduced + Ubiquinone-8 => Nicotinamide adenine dinucleotide + Ubiquinol-8 | cytosol | 1.6.5.3 | WP_002904037.1 | -
NADH6: NADH dehydrogenase (ubiquinone-8 & 3.5 protons) | 4.5 proton [cytosol] + Nicotinamide adenine dinucleotide - reduced [cytosol] + Ubiquinone-8 [cytosol] => 3.5 proton [extracellular space] + Nicotinamide adenine dinucleotide [cytosol] + Ubiquinol-8 [cytosol] | several | 1.6.5.3 | WP_002924780.1 | -
NADH7: NADH dehydrogenase (menaquinone-8 & 2 protons) | 3 proton [cytosol] + Menaquinone 8 [cytosol] + Nicotinamide adenine dinucleotide - reduced [cytosol] => 2 proton [extracellular space] + Menaquinol 8 [cytosol] + Nicotinamide adenine dinucleotide [cytosol] | several | 1.6.5.3 | WP_002924780.1 | -
NADH8: NADH dehydrogenase (demethylmenaquinone-8 & 2.8 protons) | 2-Demethylmenaquinone 8 [cytosol] + 3.8 proton [cytosol] + Nicotinamide adenine dinucleotide - reduced [cytosol] => 2-Demethylmenaquinol 8 [cytosol] + 2.8 proton [extracellular space] + Nicotinamide adenine dinucleotide [cytosol] | several | 1.6.5.3 | WP_002924780.1 | -
NADH9: NADH dehydrogenase (demethylmenaquinone-8 & 0 protons) | 2-Demethylmenaquinone 8 + proton + Nicotinamide adenine dinucleotide - reduced => 2-Demethylmenaquinol 8 + Nicotinamide adenine dinucleotide | cytosol | 1.6.5.3 | WP_002904037.1 | -
SNG3PQOR: sn-glycerol 3-phosphate:quinone oxidoreductase | Glycerol 3-phosphate + Chinone <=> Dihydroxyacetone phosphate + Hydroquinone | cytosol | - | WP_002926241.1 | -